Citric acid cycle in Shigella dysenteriae 155 74
Subsystem of AGORA2 Shigella dysenteriae 155 74, a genome-scale metabolic model of Shigella dysenteriae 155 74, version 2.01. It holds 23 reactions and 35 genes.

1. aconitase (half-reaction A, Citrate hydro-lyase) (ACONTa), EC 4.2.1.3
   Citrate <-> cis-Aconitate + H2O  (cytosol)
   Genes: SD15574_RS21175 or (SD15574_RS19920 and SD15574_RS19920)

2. aconitase (half-reaction B, Isocitrate hydro-lyase) (ACONTb), EC 4.2.1.3
   cis-Aconitate + H2O <-> Isocitrate  (cytosol)
   Genes: SD15574_RS21175 or (SD15574_RS19920 and SD15574_RS19920)

3. isocitrate dehydrogenase NAD irreversible (ICDHxi)
   Isocitrate + NAD+ -> 2-Oxoglutarate + CO2 + NADH  (cytosol)

4. 2-oxoglutarate dehydrogenase (r0163c), EC 1.2.4.2
   2-Oxoglutarate + H+ + Thiamine diphosphate -> 3-Carboxy-1-hydroxypropyl-ThPP + CO2  (cytosol)
   Genes: 766142.3.1081_11.peg or 766142.3.1082_12.peg or 766142.3.240_13.peg

5. 3-Carboxy-1-hydroxypropyl-ThPP:lipoamide (3CARLPDH), EC 1.2.4.2
   3-Carboxy-1-hydroxypropyl-ThPP + lipoamide <-> S-Succinyldihydrolipoamide + Thiamine diphosphate  (cytosol)
   Genes: 766142.3.1081_11.peg or 766142.3.1082_12.peg or 766142.3.240_13.peg

6. Isocitrate Dehydrogenase (NADP) (ICDHy), EC 1.1.1.42
   Isocitrate + NADP+ -> 2-Oxoglutarate + CO2 + NADPH  (cytosol)
   Genes: 766142.3.2055_7.peg

7. Isocitrate lyase (ICL), EC 4.1.3.1
   Isocitrate -> glyoxylate + Succinate  (cytosol)
   Genes: 766142.3.4986_41.peg

8. succinate dehydrogenase (SUCD1i)
   FAD + Succinate -> FADH2 + Fumarate  (cytosol)
   Genes: SD15574_RS0123245 or SD15574_RS17780 or ((SD15574_RS17770 or SD15574_RS01080) and (SD15574_RS17775 or SD15574_RS01075) and unknown gene) or SD15574_RS01090 or SD15574_RS01085

9. fumarate reductase (FRD2), EC 1.3.99.1
   Fumarate + Menaquinol 8 -> Menaquinone 8 + Succinate  (cytosol)
   Genes: 766142.3.5143_26.peg or 766142.3.5144_24.peg or 766142.3.5145_23.peg

10. succinate dehydrogenase (irreversible) (menaquinone8) (SUCDimq)
   Menaquinone 8 + Succinate -> Fumarate + Menaquinol 8  (cytosol)
   Genes: 766142.3.1076_29.peg or 766142.3.1077_33.peg

11. fumarate reductase (FRD3), EC 1.3.99.1
   2-Demethylmenaquinol 8 + Fumarate -> 2-Demethylmenaquinone 8 + Succinate  (cytosol)
   Genes: 766142.3.5143_26.peg or 766142.3.5144_24.peg or 766142.3.5145_23.peg

12. succinate dehydrogenase (irreversible) (SUCDi), EC 1.3.5.2
   Ubiquinone-8 + Succinate -> Fumarate + Ubiquinol-8  (cytosol)
   Genes: 766142.3.1076_29.peg or 766142.3.1077_33.peg

13. fumarate reductase (FRD7), EC 1.3.99.1
   Fumarate + Ubiquinol-8 -> Ubiquinone-8 + Succinate  (cytosol)

14. succinyl-CoA synthetase (ADP-forming) (SUCOAS), EC 6.2.1.5
   ATP + CoA + Succinate <-> ADP + phosphate + Succinyl-CoA  (cytosol)
   Genes: 766142.3.1083_21.peg or 766142.3.1084_20.peg

15. succinyl-CoA:enzyme N6-(dihydrolipoyl)lysine S-succinyltransferase, irreversible (r0556ci)
   dihydrolipoamide + Succinyl-CoA -> S-Succinyldihydrolipoamide + CoA  (cytosol)
   Genes: 766142.3.1081_11.peg or 766142.3.1082_12.peg or 766142.3.240_13.peg

16. Fumarase (FUM), EC 4.2.1.2
   Fumarate + H2O <-> L-malate  (cytosol)
   Genes: 766142.3.397_36.peg or 766142.3.398_34.peg or 766142.3.4848_35.peg or 766142.3.5129_36.peg

17. (S)-Malate:FAD oxidoreductase, irreversible (MALFADOi)
   FAD + L-malate -> FADH2 + Oxaloacetate  (cytosol)
   Genes: SD15574_RS17300

18. Malate Dehydrogenase (MDH), EC 1.1.1.299, 1.1.1.37
   L-malate + NAD+ <-> H+ + NADH + Oxaloacetate  (cytosol)
   Genes: 766142.3.2535_38.peg or 766142.3.3776_38.peg

19. Oxaloacetate synthase, reversible (OAASr), EC 2.3.3.1, 2.3.3.3, 4.1.3.7
   Citrate + CoA + H+ <-> Acetyl-CoA + H2O + Oxaloacetate  (cytosol)
   Genes: 766142.3.1075.peg

20. phosphoenolpyruvate carboxykinase (PPCK), EC 4.1.1.49
   ATP + Oxaloacetate -> ADP + CO2 + Phosphoenolpyruvate  (cytosol)
   Genes: SD15574_RS05465

21. malic enzyme (NAD) (ME1), EC 1.1.1.38
   L-malate + NAD+ -> CO2 + NADH + Pyruvate  (cytosol)
   Genes: SD15574_RS15250 or SD15574_RS09085

22. Citrate Lyase (CITL), EC 4.1.3.6
   Citrate -> Acetate + Oxaloacetate  (cytosol)
   Genes: SD15574_RS18225 or SD15574_RS18220

23. succinate dehyrdogenase (SUCD4), EC 1.3.99.1
   FADH2 + Ubiquinone-8 <-> FAD + Ubiquinol-8  (cytosol)
   Genes: ((SD15574_RS17770 or SD15574_RS01080) and (SD15574_RS17775 or SD15574_RS01075)) or SD15574_RS0123245 or SD15574_RS17780